One subsystem of Path2Models BMID000000141306, a genome-scale metabolic model of Mycoplasma hominis (strain ATCC 23114 / NBRC 14850 / NCTC 10111 / PG21): 16 reactions and 19 genes.
The model assigns no subsystems; reactions are grouped by the KEGG pathway of their KEGG reaction, so a group may be only a fragment of its pathway. Arrows are two-way because the pipeline did not curate directions.

reaction | equation | compartment | EC | gene rule | PMID
D-fructose-1,6-bisphosphate D-glyceraldehyde-3-phosphate-lyase (glycerone-phosphate-forming) | D-fructofuranose 1,6-bisphosphate(4-) ⇌ D-glyceraldehyde 3-phosphate + glycerone phosphate | intracellular | 4.1.2.13 | MHO_0670 or MetaCyc_GBZD_70_MONOMER | -
D-glyceraldehyde-3-phosphate:NAD+ oxidoreductase (phosphorylating) | H(+) + NADH(2-) + 3-phosphonato-D-glyceroyl phosphate(4-) ⇌ D-glyceraldehyde 3-phosphate + NAD(+) + phosphate | intracellular | 1.2.1.12, 1.2.1.13, 1.2.1.59 | MHO_5150 or MetaCyc_GBZD_556_MONOMER | -
D-glyceraldehyde-3-phosphate aldose-ketose-isomerase | glycerone phosphate ⇌ D-glyceraldehyde 3-phosphate | intracellular | 5.3.1.1 | MHO_2400 or MetaCyc_GBZD_265_MONOMER | -
D-glyceraldehyde-3-phosphate:NADP+ oxidoreductase (phosphorylating) | H(+) + 3-phosphonato-D-glyceroyl phosphate(4-) + NADPH ⇌ NADP(+) + D-glyceraldehyde 3-phosphate + phosphate | intracellular | 1.2.1.13, 1.2.1.59 | MHO_5150 or MetaCyc_GBZD_556_MONOMER | -
D-glyceraldehyde 3-phosphate:NADP+ oxidoreductase | H2O + NADP(+) + D-glyceraldehyde 3-phosphate ⇌ 2 H(+) + 3-phospho-D-glycerate + NADPH | intracellular | 1.2.1.9 | MetaCyc_GBZD_556_MONOMER | -
2-Phospho-D-glycerate 2,3-phosphomutase | 3-phospho-D-glycerate ⇌ 2-phospho-D-glycerate | intracellular | 5.4.2.1, 5.4.2.4 | MHO_3810 or MetaCyc_GBZD_416_MONOMER | -
2-phospho-D-glycerate hydro-lyase (phosphoenolpyruvate-forming) | H2O + phosphoenolpyruvate ⇌ 2-phospho-D-glycerate | intracellular | 4.2.1.11 | MHO_0890 or MetaCyc_GBZD_96_MONOMER | -
ATP:3-phospho-D-glycerate 1-phosphotransferase | 3-phosphonato-D-glyceroyl phosphate(4-) + ADP ⇌ 3-phospho-D-glycerate + ATP | intracellular | 2.7.2.3 | MHO_0490 or MetaCyc_GBZD_51_MONOMER | -
(S)-Lactate:NAD+ oxidoreductase | H(+) + NADH(2-) + pyruvate ⇌ (S)-lactate + NAD(+) | intracellular | 1.1.1.27 | MHO_3580 or MetaCyc_GBZD_390_MONOMER | -
alpha-D-Glucose 6-phosphate ketol-isomerase | beta-D-fructofuranose 6-phosphate(2-) ⇌ alpha-D-glucose 6-phosphate(2-) | intracellular | 5.3.1.9 | MHO_3590 or MetaCyc_GBZD_391_MONOMER | -
alpha-D-Glucose 6-phosphate ketol-isomerase | alpha-D-glucose 6-phosphate(2-) ⇌ beta-D-glucose 6-phosphate(2-) | intracellular | 5.1.3.15, 5.3.1.9 | MHO_3590 | -
D-glucose-6-phosphate aldose-ketose-isomerase | beta-D-fructofuranose 6-phosphate(2-) ⇌ beta-D-glucose 6-phosphate(2-) | intracellular | 5.3.1.9 | MHO_3590 or MetaCyc_GBZD_391_MONOMER | -
pyruvate:ferredoxin 2-oxidoreductase (CoA-acetylating) | H(+) + CO(2) + reduced ferredoxin + acetyl-CoA(4-) ⇌ CoA + oxidized ferredoxin + pyruvate | intracellular | 1.2.7.-, 1.2.7.1 | - | -
ATP:pyruvate 2-O-phosphotransferase | pyruvate + ATP ⇌ H(+) + ADP + phosphoenolpyruvate | intracellular | 2.7.1.40 | MHO_4180 or MetaCyc_GBZD_459_MONOMER | -
alpha-D-glucose-1-phosphate phosphohydrolase | H2O + alpha-D-glucose 1-phosphate(2-) ⇌ phosphate + alpha-D-glucose | intracellular | 3.1.3.10 | MHO_5140 | -
D-Glucose-1-phosphate:D-glucose-1-phosphate 6-phosphotransferase | alpha-D-glucose 1,6-bisphosphate(4-) + alpha-D-glucose ⇌ 2 alpha-D-glucose 1-phosphate(2-) | intracellular | 2.7.1.41 | MHO_5140 | -

Genes: MHO_0670, MetaCyc_GBZD_70_MONOMER, MHO_3580, MetaCyc_GBZD_390_MONOMER, MHO_4180, MetaCyc_GBZD_459_MONOMER, MHO_0890, MetaCyc_GBZD_96_MONOMER, MHO_3810, MetaCyc_GBZD_416_MONOMER, MHO_5150, MetaCyc_GBZD_556_MONOMER, MHO_2400, MetaCyc_GBZD_265_MONOMER, MHO_3590, MetaCyc_GBZD_391_MONOMER, MHO_5140, MHO_0490, MetaCyc_GBZD_51_MONOMER

Subsystem: Glycolysis / Gluconeogenesis